# Cardiolipin Biosynthesis CL(a-13:0/i-15:0/i-17:0/i-18:0) (SMP0046432, PW047338)

Organism: Homo sapiens
Category: Disease

## Reactions and transport
1. NADH + Dihydroxyacetone phosphate + Hydrogen Ion => NAD + Glycerol 3-phosphate; enzyme: Glycerol-3-phosphate dehydrogenase [NAD(+)], cytoplasmic (GPD1)
2. Anteisotridecanoyl-CoA + Glycerol 3-phosphate => Coenzyme A + LPA(a-13:0/0:0); enzyme: Glycerol-3-phosphate acyltransferase 1, mitochondrial (GPAM)
3. Isopentadecanoyl-CoA + LPA(a-13:0/0:0) => Coenzyme A + PA(a-13:0/i-15:0); enzyme: 1-acyl-sn-glycerol-3-phosphate acyltransferase epsilon (AGPAT5)
4. Cytidine triphosphate + PA(a-13:0/i-15:0) => CDP-DG(a-13:0/i-15:0) + Pyrophosphate; enzyme: Phosphatidate cytidylyltransferase 2 (CDS2); EC 2.7.7.41
5. CDP-DG(a-13:0/i-15:0) + Glycerol 3-phosphate => Cytidine monophosphate + PGP(a-13:0/i-15:0); enzyme: CDP-diacylglycerol--glycerol-3-phosphate 3-phosphatidyltransferase, mitochondrial (PGS1); EC 2.7.8.5
6. Water + PGP(a-13:0/i-15:0) => PG(a-13:0/i-15:0) + Phosphate; enzyme: Phosphatidylglycerophosphatase and protein-tyrosine phosphatase 1 (PTPMT1)
7. CDP-DG(i-17:0/i-18:0) + PG(a-13:0/i-15:0) => Cytidine monophosphate + CL(a-13:0/i-15:0/i-17:0/i-18:0); enzyme: Cardiolipin synthase (CRLS1)

## Linked pathways
Glycolysis via Dihydroxyacetone phosphate

## Proteins
Phosphatidate cytidylyltransferase 2 (CDS2, O95674); Cardiolipin synthase (CRLS1, Q9UJA2); CDP-diacylglycerol--glycerol-3-phosphate 3-phosphatidyltransferase, mitochondrial (PGS1, Q32NB8); Glycerol-3-phosphate acyltransferase 1, mitochondrial (GPAM, Q9HCL2); Glycerol-3-phosphate dehydrogenase [NAD(+)], cytoplasmic (GPD1, P21695); Phosphatidylglycerophosphatase and protein-tyrosine phosphatase 1 (PTPMT1, Q8WUK0); 1-acyl-sn-glycerol-3-phosphate acyltransferase epsilon (AGPAT5, Q9NUQ2)

## Metabolites
Anteisotridecanoyl-CoA; CDP-DG(a-13:0/i-15:0); CDP-DG(i-17:0/i-18:0); CL(a-13:0/i-15:0/i-17:0/i-18:0); Coenzyme A; Cytidine monophosphate; Cytidine triphosphate; Dihydroxyacetone phosphate; Glycerol 3-phosphate; Hydrogen Ion; Isopentadecanoyl-CoA; LPA(a-13:0/0:0); NAD; NADH; PA(a-13:0/i-15:0); PG(a-13:0/i-15:0); PGP(a-13:0/i-15:0); Phosphate; Pyrophosphate; Water

## Description
Cardiolipin (CL) is an important component of the inner mitochondrial membrane where it constitutes about 20% of the total lipid composition. It is essential for the optimal function of numerous enzymes that are involved in mitochondrial energy metabolism. (Wikipedia) Cardiolipin biosynthesis occurs mainly in the mitochondria, but there also exists an alternative synthesis route for CDP-diacylglycerol that takes place in the endoplasmic reticulum. This second route may supplement this pathway. All membrane-localized enzymes are coloured dark green in the image. First, dihydroxyacetone phosphate (or glycerone phosphate) from glycolysis is used by the cytosolic enzyme glycerol-3-phosphate dehydrogenase [NAD(+)] to synthesize sn-glycerol 3-phosphate. Second, the mitochondrial outer membrane enzyme glycerol-3-phosphate acyltransferase esterifies an acyl-group to the sn-1 position of sn-glycerol 3-phosphate to form 1-acyl-sn-glycerol 3-phosphate (lysophosphatidic acid or LPA). Third, the enzyme 1-acyl-sn-glycerol-3-phosphate acyltransferase converts LPA into phosphatidic acid (PA or 1,2-diacyl-sn-glycerol 3-phosphate) by esterifying an acyl-group to the sn-2 position of the glycerol backbone. PA is then transferred to the inner mitochondrial membrane to continue cardiolipin synthesis. Fourth, magnesium-dependent phosphatidate cytidylyltransferase catalyzes the conversion of PA into CDP-diacylglycerol. Fifth, CDP-diacylglycerol--glycerol-3-phosphate 3-phosphatidyltransferase synthesizes phosphatidylglycerophosphate (PGP). Sixth, phosphatidylglycerophosphatase and protein-tyrosine phosphatase dephosphorylates PGP to form phosphatidylglycerol (PG). Last, cardiolipin synthase catalyzes the synthesis of cardiolipin by transferring a phosphatidyl group from a second CDP-diacylglycerol to PG. It requires a divalent metal cation cofactor. Newly synthesized cardiolipins undergo remodeling, a process carried out by the enzyme tafazzin. A mutated tafazzin gene disrupts this post-synthetic remodeling and causes Barth syndrome (BTHS), an X-linked human disease (PMID: 16973164). BTHS patients seem to lack acyl specificity and consequently, many potential cardiolipin species can exist (PMID: 16226238).

## References
PMID 16678169, PMID 21173190, PMID 22409430, PMID 18238778, PMID 16460752, PMID 24549054, PMID 7772607, PMID 14702039, PMID 17974005